Pathway: Ribosome - Bacillus subtilis PY79
KEGG pathway bsp03010
Organism: Bacillus subtilis PY79 (Prokaryotes > Bacteria > Bacilli > Bacillus)
Projected from a reference pathway through KEGG orthologs, so not all of it need apply to this organism.
Only part of this genome's gene assignments is listed here.
Class: Genetic Information Processing > Translation

[Genes]
  U712_00765: 50S ribosomal protein L13 [K02871]
  U712_00675: 50S ribosomal protein L18 [K02881]
  U712_00270: General stress protein CTC [K02897]
  U712_08320: 50S ribosomal protein L28 [K02902]
  U712_00685: Hypothetical Protein [K02907]
  U712_00605: 50S ribosomal protein L4 [K02926]
  U712_00545: 50S ribosomal protein L7/L12 [K02935]
  U712_12430: Hypothetical Protein [K02970]
  U712_00680: 30S ribosomal protein S5 [K02988]
